A KEGG organism pathway
Organism: Streptococcus suis BM407 (serotype 2) (Prokaryotes > Bacteria > Bacilli > Streptococcus)
Derived from the reference map by orthology, which does not show that the pathway is active here.
Only part of this genome's gene assignments is listed here.

[Reaction sequence 1]
1) Pyruvate => (S)-2-Acetolactate. (S)-2-Acetolactate + CO2 <=> 2 Pyruvate (R00226, EC 2.2.1.6). Catalysed by acetolactate synthase I/II/III large subunit: alsS (SSUBM407_1754); acetolactate synthase I/III small subunit: ilvH (SSUBM407_1753).
2) (S)-2-Acetolactate <=> 3-Hydroxy-3-methyl-2-oxobutanoic acid (R05071, EC 1.1.1.86). Catalysed by ketol-acid reductoisomerase: ilvC (SSUBM407_1752).
3) 3-Hydroxy-3-methyl-2-oxobutanoic acid => (R)-2,3-Dihydroxy-3-methylbutanoate. (R)-2,3-Dihydroxy-3-methylbutanoate + NADP+ <=> 3-Hydroxy-3-methyl-2-oxobutanoic acid + NADPH + H+ (R04440, EC 1.1.1.86). Catalysed by ketol-acid reductoisomerase: ilvC.
  Alternative to steps 2-3: (S)-2-Acetolactate => (R)-2,3-Dihydroxy-3-methylbutanoate. (R)-2,3-Dihydroxy-3-methylbutanoate + NADP+ <=> (S)-2-Acetolactate + NADPH + H+ (R04439, EC 1.1.1.86). Catalysed by ketol-acid reductoisomerase: ilvC.
4) (R)-2,3-Dihydroxy-3-methylbutanoate => 3-Methyl-2-oxobutanoic acid. (R)-2,3-Dihydroxy-3-methylbutanoate <=> 3-Methyl-2-oxobutanoic acid + H2O (R04441, EC 4.2.1.9). Catalysed by dihydroxy-acid dehydratase: ilvD (SSUBM407_1758).
5) 3-Methyl-2-oxobutanoic acid <=> L-Valine. L-Valine + 2-Oxoglutarate <=> 3-Methyl-2-oxobutanoic acid + L-Glutamate (R01214, EC 2.6.1.42). Catalysed by branched-chain amino acid aminotransferase: SSUBM407_1115.
6) New starting compound: 2-Oxobutanoate => (S)-2-Aceto-2-hydroxybutanoate. Pyruvate + 2-Oxobutanoate <=> (S)-2-Aceto-2-hydroxybutanoate + CO2 (R08648, EC 2.2.1.6). Catalysed by acetolactate synthase I/II/III large subunit: alsS; acetolactate synthase I/III small subunit: ilvH.
7) (S)-2-Aceto-2-hydroxybutanoate <=> (R)-3-Hydroxy-3-methyl-2-oxopentanoate (R05069, EC 1.1.1.86). Catalysed by ketol-acid reductoisomerase: ilvC.
8) (R)-3-Hydroxy-3-methyl-2-oxopentanoate => (R)-2,3-Dihydroxy-3-methylpentanoate. (R)-2,3-Dihydroxy-3-methylpentanoate + NADP+ <=> (R)-3-Hydroxy-3-methyl-2-oxopentanoate + NADPH + H+ (R05068, EC 1.1.1.86). Catalysed by ketol-acid reductoisomerase: ilvC.
9) (R)-2,3-Dihydroxy-3-methylpentanoate => (S)-3-Methyl-2-oxopentanoic acid. (R)-2,3-Dihydroxy-3-methylpentanoate <=> (S)-3-Methyl-2-oxopentanoic acid + H2O (R05070, EC 4.2.1.9). Catalysed by dihydroxy-acid dehydratase: ilvD.
10) (S)-3-Methyl-2-oxopentanoic acid <=> L-Isoleucine. L-Isoleucine + 2-Oxoglutarate <=> (S)-3-Methyl-2-oxopentanoic acid + L-Glutamate (R02199, EC 2.6.1.42). Catalysed by branched-chain amino acid aminotransferase: SSUBM407_1115.

[Reaction sequence 2 (genes listed for only part of it)]
1) L-Aspartate => 4-Phospho-L-aspartate. ATP + L-Aspartate <=> ADP + 4-Phospho-L-aspartate (R00480, EC 2.7.2.4). Catalysed by aspartate kinase: SSUBM407_1684.
2) 4-Phospho-L-aspartate => L-Aspartate 4-semialdehyde. L-Aspartate 4-semialdehyde + Orthophosphate + NADP+ <=> 4-Phospho-L-aspartate + NADPH + H+ (R02291, EC 1.2.1.11). Catalysed by aspartate-semialdehyde dehydrogenase: asd (SSUBM407_1160).
3) L-Aspartate 4-semialdehyde => L-Homoserine. L-Homoserine + NAD+ <=> L-Aspartate 4-semialdehyde + NADH + H+ (R01773, EC 1.1.1.3). Catalysed by homoserine dehydrogenase: hom (SSUBM407_1086). Alternatively: L-Homoserine + NADP+ <=> L-Aspartate 4-semialdehyde + NADPH + H+ (R01775, EC 1.1.1.3). Catalysed by homoserine dehydrogenase: hom.
4) L-Homoserine => O-Succinyl-L-homoserine. Succinyl-CoA + L-Homoserine <=> CoA + O-Succinyl-L-homoserine (R01777, EC 2.3.1.46). Catalysed by homoserine O-succinyltransferase/O-acetyltransferase: metA (SSUBM407_0651).
5) O-Succinyl-L-homoserine => L-Cystathionine. O-Succinyl-L-homoserine + L-Cysteine <=> L-Cystathionine + Succinate (R03260, EC 2.5.1.48). Catalysed by cystathionine gamma-synthase: SSUBM407_1453.
6) From the product of step 3: L-Homoserine => O-Phospho-L-homoserine. ATP + L-Homoserine <=> ADP + O-Phospho-L-homoserine (R01771, EC 2.7.1.39). Catalysed by homoserine kinase: thrB (SSUBM407_1085).
7) O-Phospho-L-homoserine => L-Cystathionine. Reaction R13363.
8) L-Cystathionine => L-Homocysteine. L-Cystathionine + H2O <=> L-Homocysteine + Ammonia + Pyruvate (R01286, EC 4.4.1.13). Catalysed by cysteine-S-conjugate beta-lyase: SSUBM407_1452.
9) L-Homocysteine => L-Methionine. 5-Methyltetrahydropteroyltri-L-glutamate + L-Homocysteine <=> Tetrahydropteroyltri-L-glutamate + L-Methionine (R04405, EC 2.1.1.14). Catalysed by 5-methyltetrahydropteroyltriglutamate--homocysteine methyltransferase: metE (SSUBM407_1653).

[Reaction sequence 3]
1) Glycerone phosphate <=> D-Glyceraldehyde 3-phosphate. D-Glyceraldehyde 3-phosphate <=> Glycerone phosphate (R01015, EC 5.3.1.1). Catalysed by triosephosphate isomerase (TIM): tpi (SSUBM407_0539).
2) D-Glyceraldehyde 3-phosphate <=> 3-Phospho-D-glyceroyl phosphate. D-Glyceraldehyde 3-phosphate + Orthophosphate + NAD+ <=> 3-Phospho-D-glyceroyl phosphate + NADH + H+ (R01061, EC 1.2.1.12). Catalysed by glyceraldehyde 3-phosphate dehydrogenase (phosphorylating): plr (SSUBM407_0148).
3) 3-Phospho-D-glyceroyl phosphate <=> 3-Phospho-D-glycerate. ATP + 3-Phospho-D-glycerate <=> ADP + 3-Phospho-D-glyceroyl phosphate (R01512, EC 2.7.2.3). Catalysed by phosphoglycerate kinase: pgk (SSUBM407_0149).
4) 3-Phospho-D-glycerate <=> 2-Phospho-D-glycerate. 2-Phospho-D-glycerate <=> 3-Phospho-D-glycerate (R01518, EC 5.4.2.11). Catalysed by 2,3-bisphosphoglycerate-dependent phosphoglycerate mutase: gpmA (SSUBM407_1527).
5) 2-Phospho-D-glycerate <=> Phosphoenolpyruvate. 2-Phospho-D-glycerate <=> Phosphoenolpyruvate + H2O (R00658, EC 4.2.1.11). Catalysed by enolase 1/2/3: eno (SSUBM407_1397).
6) Phosphoenolpyruvate => Pyruvate. ATP + Pyruvate <=> ADP + Phosphoenolpyruvate (R00200, EC 2.7.1.40). Catalysed by pyruvate kinase: pyk (SSUBM407_1319).

[Reaction sequence 4]
1) D-Fructose 6-phosphate + D-Glyceraldehyde 3-phosphate <=> D-Erythrose 4-phosphate + D-Xylulose 5-phosphate (R01067, EC 2.2.1.1). Catalysed by transketolase: SSUBM407_0175, SSUBM407_0176, tkt (SSUBM407_1909).
2) D-Erythrose 4-phosphate + D-Fructose 6-phosphate <=> Sedoheptulose 7-phosphate + D-Glyceraldehyde 3-phosphate. Sedoheptulose 7-phosphate + D-Glyceraldehyde 3-phosphate <=> D-Erythrose 4-phosphate + D-Fructose 6-phosphate (R08575, EC 2.2.1.2). Catalysed by transaldolase: fsaA (SSUBM407_1163).
3) Sedoheptulose 7-phosphate + D-Glyceraldehyde 3-phosphate <=> D-Ribose 5-phosphate + D-Xylulose 5-phosphate (R01641, EC 2.2.1.1). Catalysed by transketolase: SSUBM407_0175, SSUBM407_0176, tkt.
4) D-Xylulose 5-phosphate <=> D-Ribulose 5-phosphate. D-Ribulose 5-phosphate <=> D-Xylulose 5-phosphate (R01529, EC 5.1.3.1). Catalysed by ribulose-phosphate 3-epimerase: rpe (SSUBM407_1855).
5) D-Ribulose 5-phosphate <=> D-Ribose 5-phosphate. D-Ribose 5-phosphate <=> D-Ribulose 5-phosphate (R01056, EC 5.3.1.6). Catalysed by ribose 5-phosphate isomerase A: rpiA (SSUBM407_1347).

[Reaction sequence 5]
1) 3-Phospho-D-glycerate <=> 3-Phosphonooxypyruvate. 3-Phospho-D-glycerate + NAD+ <=> 3-Phosphonooxypyruvate + NADH + H+ (R01513, EC 1.1.1.95). Catalysed by D-3-phosphoglycerate dehydrogenase / 2-oxoglutarate reductase: SSUBM407_1201.
2) 3-Phosphonooxypyruvate <=> O-Phospho-L-serine. O-Phospho-L-serine + 2-Oxoglutarate <=> 3-Phosphonooxypyruvate + L-Glutamate (R04173, EC 2.6.1.52). Catalysed by phosphoserine aminotransferase: serC (SSUBM407_1203).
3) O-Phospho-L-serine => L-Serine. O-Phospho-L-serine + H2O <=> L-Serine + Orthophosphate (R00582, EC 3.1.3.3). Catalysed by phosphoserine phosphatase: SSUBM407_1402.

[Reaction sequence 6]
1) Oxaloacetate + Acetyl-CoA => Citrate. Citrate + CoA <=> Acetyl-CoA + H2O + Oxaloacetate (R00351, EC 2.3.3.1, 2.3.3.5). Catalysed by citrate synthase: citZ (SSUBM407_0745).
2) Citrate => Isocitrate. Citrate <=> cis-Aconitate + H2O (R01325, EC 4.2.1.3). Catalysed by aconitate hydratase: acnA (SSUBM407_0744). Then: Isocitrate <=> cis-Aconitate + H2O (R01900, EC 4.2.1.3). Catalysed by aconitate hydratase: acnA. Alternatively: Citrate <=> Isocitrate (R01324, EC 4.2.1.3). Catalysed by aconitate hydratase: acnA.
3) Isocitrate => 2-Oxoglutarate. Isocitrate + NADP+ <=> Oxalosuccinate + NADPH + H+ (R01899, EC 1.1.1.42). Catalysed by isocitrate dehydrogenase: icd (SSUBM407_0746). Then: Oxalosuccinate <=> 2-Oxoglutarate + CO2 (R00268, EC 1.1.1.42). Catalysed by isocitrate dehydrogenase: icd. Alternatively: Isocitrate + NADP+ <=> 2-Oxoglutarate + CO2 + NADPH + H+ (R00267, EC 1.1.1.42). Catalysed by isocitrate dehydrogenase: icd.

[Reaction sequence 7]
1) L-Glutamate => L-Glutamyl 5-phosphate. ATP + L-Glutamate <=> ADP + L-Glutamyl 5-phosphate (R00239, EC 2.7.2.11). Catalysed by glutamate 5-kinase: proB (SSUBM407_1305).
2) L-Glutamyl 5-phosphate => L-Glutamate 5-semialdehyde. L-Glutamate 5-semialdehyde + Orthophosphate + NADP+ <=> L-Glutamyl 5-phosphate + NADPH + H+ (R03313, EC 1.2.1.41). Catalysed by glutamate-5-semialdehyde dehydrogenase: proA (SSUBM407_1304).
3) L-Glutamate 5-semialdehyde => (S)-1-Pyrroline-5-carboxylate. L-Glutamate 5-semialdehyde <=> (S)-1-Pyrroline-5-carboxylate + H2O (R03314). Non-enzymatic.
4) (S)-1-Pyrroline-5-carboxylate => L-Proline. L-Proline + NADP+ <=> (S)-1-Pyrroline-5-carboxylate + NADPH + H+ (R01251, EC 1.5.1.2). Catalysed by pyrroline-5-carboxylate reductase: proC (SSUBM407_1303).

[Reaction sequence 8]
1) Carbamoyl phosphate + L-Ornithine => L-Citrulline. Carbamoyl phosphate + L-Ornithine <=> Orthophosphate + L-Citrulline (R01398, EC 2.1.3.3). Catalysed by ornithine carbamoyltransferase: arcB (SSUBM407_1240).
2) L-Citrulline + L-Aspartate => N-(L-Arginino)succinate. ATP + L-Citrulline + L-Aspartate <=> AMP + Diphosphate + N-(L-Arginino)succinate (R01954, EC 6.3.4.5). Catalysed by argininosuccinate synthase: argG (SSUBM407_1878).
3) N-(L-Arginino)succinate => L-Arginine + Fumarate. N-(L-Arginino)succinate <=> Fumarate + L-Arginine (R01086, EC 4.3.2.1). Catalysed by argininosuccinate lyase: argH (SSUBM407_1877).

[Reaction sequence 9]
1) L-Serine => O-Acetyl-L-serine. L-Serine + Acetyl-CoA <=> O-Acetyl-L-serine + CoA (R00586, EC 2.3.1.30). Catalysed by serine O-acetyltransferase: cysE (SSUBM407_1791).
2) O-Acetyl-L-serine + Hydrogen sulfide => L-Cysteine. O-Acetyl-L-serine + Hydrogen sulfide <=> L-Cysteine + Acetate (R00897, EC 2.5.1.47). Catalysed by cysteine synthase: cysM (SSUBM407_0379).

[Reaction sequence 10 (genes listed for only part of it)]
1) L-Aspartate => 4-Phospho-L-aspartate. Reaction R00480 (SSUBM407_1684), as in step 1 of reaction sequence 2.
2) 4-Phospho-L-aspartate => L-Aspartate 4-semialdehyde. Reaction R02291 (asd), as in step 2 of reaction sequence 2.
3) L-Aspartate 4-semialdehyde => (2S,4S)-4-Hydroxy-2,3,4,5-tetrahydrodipicolinate. L-Aspartate 4-semialdehyde + Pyruvate <=> (2S,4S)-4-Hydroxy-2,3,4,5-tetrahydrodipicolinate + H2O (R10147, EC 4.3.3.7). Catalysed by 4-hydroxy-tetrahydrodipicolinate synthase: dapA (SSUBM407_1159).
4) (2S,4S)-4-Hydroxy-2,3,4,5-tetrahydrodipicolinate => 2,3,4,5-Tetrahydrodipicolinate. 2,3,4,5-Tetrahydrodipicolinate + NAD+ + H2O <=> (2S,4S)-4-Hydroxy-2,3,4,5-tetrahydrodipicolinate + NADH + H+ (R04198, EC 1.17.1.8). Catalysed by 4-hydroxy-tetrahydrodipicolinate reductase: dapB (SSUBM407_1064). Alternatively: 2,3,4,5-Tetrahydrodipicolinate + NADP+ + H2O <=> (2S,4S)-4-Hydroxy-2,3,4,5-tetrahydrodipicolinate + NADPH + H+ (R04199, EC 1.17.1.8). Catalysed by 4-hydroxy-tetrahydrodipicolinate reductase: dapB.
5) 2,3,4,5-Tetrahydrodipicolinate => N-Succinyl-2-L-amino-6-oxoheptanedioate. Succinyl-CoA + 2,3,4,5-Tetrahydrodipicolinate + H2O <=> CoA + N-Succinyl-2-L-amino-6-oxoheptanedioate (R04365, EC 2.3.1.117). Catalysed by 2,3,4,5-tetrahydropyridine-2,6-dicarboxylate N-succinyltransferase: dapD (SSUBM407_1902).
6) N-Succinyl-2-L-amino-6-oxoheptanedioate => N-Succinyl-LL-2,6-diaminoheptanedioate. Reaction R04475.
7) N-Succinyl-LL-2,6-diaminoheptanedioate => LL-2,6-Diaminoheptanedioate. N-Succinyl-LL-2,6-diaminoheptanedioate + H2O <=> Succinate + LL-2,6-Diaminoheptanedioate (R02734, EC 3.5.1.18). Catalysed by succinyl-diaminopimelate desuccinylase: SSUBM407_1650.
8) LL-2,6-Diaminoheptanedioate => meso-2,6-Diaminoheptanedioate. Reaction R02735.
9) meso-2,6-Diaminoheptanedioate => L-Lysine. meso-2,6-Diaminoheptanedioate <=> L-Lysine + CO2 (R00451, EC 4.1.1.20). Catalysed by diaminopimelate decarboxylase: SSUBM407_1593.

[Reaction sequence 11 (genes listed for only part of it)]
1) Phosphoenolpyruvate + D-Erythrose 4-phosphate => 2-Dehydro-3-deoxy-D-arabino-heptonate 7-phosphate. Phosphoenolpyruvate + D-Erythrose 4-phosphate + H2O <=> 2-Dehydro-3-deoxy-D-arabino-heptonate 7-phosphate + Orthophosphate (R01826, EC 2.5.1.54). Catalysed by 3-deoxy-7-phosphoheptulonate synthase: aroF2 (SSUBM407_0702), aroF1 (SSUBM407_0703).
2) 2-Dehydro-3-deoxy-D-arabino-heptonate 7-phosphate => 3-Dehydroquinate. 2-Dehydro-3-deoxy-D-arabino-heptonate 7-phosphate <=> 3-Dehydroquinate + Orthophosphate (R03083, EC 4.2.3.4). Catalysed by 3-dehydroquinate synthase: aroB (SSUBM407_0700).
3) 3-Dehydroquinate => 3-Dehydroshikimate. 3-Dehydroquinate <=> 3-Dehydroshikimate + H2O (R03084, EC 4.2.1.10). Catalysed by 3-dehydroquinate dehydratase I: aroD (SSUBM407_0689).
4) 3-Dehydroshikimate => Shikimate. Reaction R02413.
5) Shikimate => Shikimate 3-phosphate. ATP + Shikimate <=> ADP + Shikimate 3-phosphate (R02412, EC 2.7.1.71). Catalysed by shikimate kinase: aroK (SSUBM407_1263).
6) Shikimate 3-phosphate => 5-O-(1-Carboxyvinyl)-3-phosphoshikimate. Phosphoenolpyruvate + Shikimate 3-phosphate <=> Orthophosphate + 5-O-(1-Carboxyvinyl)-3-phosphoshikimate (R03460, EC 2.5.1.19). Catalysed by 3-phosphoshikimate 1-carboxyvinyltransferase: aroA (SSUBM407_1264).
7) 5-O-(1-Carboxyvinyl)-3-phosphoshikimate => Chorismate. 5-O-(1-Carboxyvinyl)-3-phosphoshikimate <=> Chorismate + Orthophosphate (R01714, EC 4.2.3.5). Catalysed by chorismate synthase: aroF (SSUBM407_0690).

[Reaction sequence 12]
1) Chorismate <=> Prephenate (R01715, EC 5.4.99.5). Catalysed by chorismate mutase: SSUBM407_1430.
2) Prephenate => Phenylpyruvate. Prephenate <=> Phenylpyruvate + H2O + CO2 (R01373, EC 4.2.1.51). Catalysed by prephenate dehydratase: pheA (SSUBM407_1262).
3) Phenylpyruvate => L-Phenylalanine. L-Phenylalanine + 2-Oxoglutarate <=> Phenylpyruvate + L-Glutamate (R00694, EC 2.6.1.9). Catalysed by histidinol-phosphate aminotransferase: hisC (SSUBM407_1070).

[Reaction sequence 13]
1) Chorismate => Prephenate. Reaction R01715 (SSUBM407_1430), as in step 1 of reaction sequence 12.
2) Prephenate => 3-(4-Hydroxyphenyl)pyruvate. Prephenate + NAD+ <=> 3-(4-Hydroxyphenyl)pyruvate + CO2 + NADH + H+ (R01728, EC 1.3.1.12). Catalysed by prephenate dehydrogenase: tyrA (SSUBM407_0691).
3) 3-(4-Hydroxyphenyl)pyruvate => L-Tyrosine. L-Tyrosine + 2-Oxoglutarate <=> 3-(4-Hydroxyphenyl)pyruvate + L-Glutamate (R00734, EC 2.6.1.9). Catalysed by histidinol-phosphate aminotransferase: hisC.

[Reaction sequence 14 (genes listed for only part of it)]
1) L-Methionine => S-Adenosyl-L-methionine. Orthophosphate + Diphosphate + S-Adenosyl-L-methionine <=> ATP + L-Methionine + H2O (R00177, EC 2.5.1.6). Catalysed by S-adenosylmethionine synthetase: metK (SSUBM407_1511).
2) S-Adenosyl-L-methionine => S-Adenosyl-L-homocysteine. Reaction R10404.
3) S-Adenosyl-L-homocysteine => S-Ribosyl-L-homocysteine. S-Adenosyl-L-homocysteine + H2O <=> S-Ribosyl-L-homocysteine + Adenine (R00194, EC 3.2.2.9). Catalysed by adenosylhomocysteine nucleosidase: mtnN (SSUBM407_1471).
4) S-Ribosyl-L-homocysteine => L-Homocysteine. S-Ribosyl-L-homocysteine <=> (S)-4,5-Dihydroxypentane-2,3-dione + L-Homocysteine (R01291, EC 4.4.1.21). Catalysed by S-ribosylhomocysteine lyase: luxS (SSUBM407_0365).
5) L-Homocysteine => L-Cystathionine. Reaction R10305.
6) L-Cystathionine => L-Cysteine. Reaction R01001.

[Reaction sequence 15 (genes listed for only part of it)]
1) D-Ribulose 5-phosphate + Formaldehyde <=> D-arabino-Hex-3-ulose 6-phosphate. Reaction R05338.
2) D-arabino-Hex-3-ulose 6-phosphate <=> D-Fructose 6-phosphate. Reaction R05339.
3) D-Fructose 6-phosphate <=> D-Fructose 1,6-bisphosphate. ATP + D-Fructose 6-phosphate <=> ADP + D-Fructose 1,6-bisphosphate (R00756, EC 2.7.1.11). Catalysed by 6-phosphofructokinase 1: pfk (SSUBM407_1320).
4) D-Fructose 1,6-bisphosphate <=> D-Glyceraldehyde 3-phosphate. D-Fructose 1,6-bisphosphate <=> Glycerone phosphate + D-Glyceraldehyde 3-phosphate (R01068, EC 4.1.2.13). Catalysed by fructose-bisphosphate aldolase, class II: fba (SSUBM407_0302).

[Further reactions]
  N6-Acetyl-LL-2,6-diaminoheptanedioate => LL-2,6-Diaminoheptanedioate. N6-Acetyl-LL-2,6-diaminoheptanedioate + H2O <=> Acetate + LL-2,6-Diaminoheptanedioate (R02733, EC 3.5.1.47). Catalysed by N-acetyldiaminopimelate deacetylase: SSUBM407_1901.
  L-Threonine => 2-Oxobutanoate. L-Threonine <=> 2-Oxobutanoate + Ammonia (R00996, EC 4.3.1.19). Catalysed by threonine dehydratase: ilvA (SSUBM407_1751).
  O-Phospho-L-homoserine => L-Threonine. O-Phospho-L-homoserine + H2O <=> L-Threonine + Orthophosphate (R01466, EC 4.2.3.1). Catalysed by threonine synthase: SSUBM407_0253.
  (R)-2-Methylmalate => 2-Methylmaleate. (R)-2-Methylmalate <=> 2-Methylmaleate + H2O (R03896, EC 4.2.1.35). Catalysed by 3-isopropylmalate/(R)-2-methylmalate dehydratase small subunit: leuD (SSUBM407_1808).
  2-Methylmaleate => D-erythro-3-Methylmalate. 2-Methylmaleate + H2O <=> D-erythro-3-Methylmalate (R03898, EC 4.2.1.35). Catalysed by 3-isopropylmalate/(R)-2-methylmalate dehydratase small subunit: leuD.
  D-erythro-3-Methylmalate => 2-Oxobutanoate. 2-Oxobutanoate + CO2 + NADH + H+ <=> D-erythro-3-Methylmalate + NAD+ (R00994, EC 1.1.1.85). Catalysed by 3-isopropylmalate dehydrogenase: leuB (SSUBM407_1810).
  L-Arogenate => L-Phenylalanine. L-Arogenate <=> L-Phenylalanine + H2O + CO2 (R00691, EC 4.2.1.51). Catalysed by prephenate dehydratase: pheA.
  D-Ribose 5-phosphate => 5-Phospho-alpha-D-ribose 1-diphosphate. ATP + D-Ribose 5-phosphate <=> AMP + 5-Phospho-alpha-D-ribose 1-diphosphate (R01049, EC 2.7.6.1). Catalysed by ribose-phosphate pyrophosphokinase: prsA1 (SSUBM407_0020), prsA2 (SSUBM407_0863).
  3-(Imidazol-4-yl)-2-oxopropyl phosphate => L-Histidinol phosphate. L-Histidinol phosphate + 2-Oxoglutarate <=> 3-(Imidazol-4-yl)-2-oxopropyl phosphate + L-Glutamate (R03243, EC 2.6.1.9). Catalysed by histidinol-phosphate aminotransferase: hisC.
  3-Methyl-2-oxobutanoic acid => alpha-Isopropylmalate. alpha-Isopropylmalate + CoA <=> Acetyl-CoA + 3-Methyl-2-oxobutanoic acid + H2O (R01213, EC 2.3.3.13). Catalysed by 2-isopropylmalate synthase: leuA (SSUBM407_1811).
  alpha-Isopropylmalate => (2R,3S)-3-Isopropylmalate. (2R,3S)-3-Isopropylmalate <=> alpha-Isopropylmalate (R10170, EC 4.2.1.33). Catalysed by 3-isopropylmalate/(R)-2-methylmalate dehydratase small subunit: leuD.
  (2R,3S)-3-Isopropylmalate => 4-Methyl-2-oxopentanoate. (2R,3S)-3-Isopropylmalate + NAD+ <=> 4-Methyl-2-oxopentanoate + CO2 + NADH + H+ (R10052, EC 1.1.1.85). Catalysed by 3-isopropylmalate dehydrogenase: leuB.
  L-Aspartate => L-Asparagine. ATP + L-Aspartate + Ammonia <=> AMP + Diphosphate + L-Asparagine (R00483, EC 6.3.1.1). Catalysed by aspartate--ammonia ligase: asnA (SSUBM407_0408).
  L-Glutamate => L-Glutamine. ATP + L-Glutamate + Ammonia <=> ADP + Orthophosphate + L-Glutamine (R00253, EC 6.3.1.2). Catalysed by glutamine synthetase: glnA (SSUBM407_0152).
  L-Threonine <=> Glycine. L-Threonine <=> Glycine + Acetaldehyde (R00751, EC 4.1.2.48). Catalysed by threonine aldolase: SSUBM407_1112.
  Glycine <=> L-Serine. 5,10-Methylenetetrahydrofolate + Glycine + H2O <=> Tetrahydrofolate + L-Serine (R00945, EC 2.1.2.1). Catalysed by glycine hydroxymethyltransferase: glyA (SSUBM407_1041).
  L-Serine => Pyruvate. L-Serine <=> Pyruvate + Ammonia (R00220, EC 4.3.1.17, 4.3.1.19). Catalysed by L-serine dehydratase: sdhB (SSUBM407_2013), sdhA (SSUBM407_2014); threonine dehydratase: ilvA.
  2-Oxoglutarate <=> L-Glutamate. L-Alanine + 2-Oxoglutarate <=> Pyruvate + L-Glutamate (R00258, EC 2.6.1.2). Catalysed by alanine-synthesizing transaminase: SSUBM407_0308.
  (S)-1-Pyrroline-5-carboxylate => L-Proline. L-Proline + NAD+ <=> (S)-1-Pyrroline-5-carboxylate + NADH + H+ (R01248, EC 1.5.1.2). Catalysed by pyrroline-5-carboxylate reductase: proC.
  O-Phospho-L-serine => L-Cysteine. O-Phospho-L-serine + Hydrogen sulfide <=> L-Cysteine + Orthophosphate (R07274, EC 2.5.1.47). Catalysed by cysteine synthase: cysM.
  L-Leucine <=> 4-Methyl-2-oxopentanoate. L-Leucine + 2-Oxoglutarate <=> 4-Methyl-2-oxopentanoate + L-Glutamate (R01090, EC 2.6.1.42). Catalysed by branched-chain amino acid aminotransferase: SSUBM407_1115.

Name of this pathway: Biosynthesis of amino acids - Streptococcus suis BM407 (serotype 2)
KEGG pathway ssb01230
Class: Pathway map

This map presents a modular architecture of the biosynthesis pathways of twenty amino acids, which may be viewed as consisting of the core part and its extensions. The core part is the KEGG module for conversion of three-carbon compounds from glyceraldehyde-3P to pyruvate, together with the pathways around serine and glycine. This KEGG module is the most conserved one in the KEGG MODULE database and is found in almost all the completely sequenced genomes. The extensions are the pathways containing the reaction modules RM001, RM033, RM032, and RM002 for biosynthesis of branched-chain amino acids (left) and basic amino acids (bottom), and the pathways for biosynthesis of histidine and aromatic amino acids (top right). It is interesting to note that the so-called essential amino acids that cannot be synthesized in human and other organisms generally appear in these extensions. Furthermore, the bottom extension of basic amino acids appears to be most divergent containing multiple pathways for lysine biosynthesis and multiple gene sets for arginine biosynthesis.

[Modules complete in this genome]
  Valine/isoleucine biosynthesis, pyruvate => valine / 2-oxobutanoate => isoleucine (M00019)
  Serine biosynthesis, glycerate-3P => serine (M00020)
  Cysteine biosynthesis, serine => cysteine (M00021)
  Citrate cycle, first carbon oxidation, oxaloacetate => 2-oxoglutarate (M00010)
  Glycolysis, core module involving three-carbon compounds (M00002)
  PRPP biosynthesis, ribose-5P => PRPP (M00005)
  Pentose phosphate pathway, non-oxidative phase, fructose-6P => ribose-5P (M00007)
  Proline biosynthesis, glutamate => proline (M00015)
  Methionine biosynthesis, aspartate => homoserine => methionine (M00017)
  Threonine biosynthesis, aspartate => homoserine => threonine (M00018)
  Isoleucine biosynthesis, threonine => 2-oxobutanoate => isoleucine (M00570)
  Arginine biosynthesis, ornithine => arginine (M00844)
